Generated by homology with MetaCyc database (JunGeng/Microbiota-D3): C4 photosynthetic carbon assimilation cycle, PEPCK type
Organism: Bacteroides thetaiotaomicron
5 reactions and 5 genes.

- hydrogencarbonate + H+ <-> CO2 + H2O in the system. carbonic anhydrase;carbonate dehydratase;beta-carbonic anhydrase (EC 4.2.1.1), encoded by NP_810594.1. PMID 2433278.
- 2-oxoglutarate + L-alanine <-> L-glutamate + pyruvate in the system. alanine aminotransferase;alanine:2-oxoglutarate aminotransferase;alanine transaminase;glutamatemdashpyruvate aminotransferase;L-alanine:2-oxoglutarate aminotransferase (EC 2.6.1.2), encoded by NP_810389.1.
- 2-oxoglutarate + L-aspartate <-> L-glutamate + oxaloacetate in the system. aspartate aminotransferase;aspartate transaminase (EC 2.6.1.1), encoded by NP_811328.1.
- ATP + oxaloacetate -> ADP + CO2 + phosphoenolpyruvate in the system. phosphoenolpyruvate carboxykinase (ATP) (EC 4.1.1.49), encoded by NP_811702.1.
- (S)-malate + NADP+ -> CO2 + NADPH + pyruvate in the system. malate dehydrogenase (oxaloacetate-decarboxylating) (NADP+) (EC 1.1.1.40), encoded by NP_810882.1.

Genes: NP_810594.1, NP_810389.1, NP_811328.1, NP_811702.1, NP_810882.1